SRR9206178.asm1 (Gibbons-Lab/2021_microbiome_course_data): Methionine Metabolism
Organism: an organism or community that the file does not name
26 reactions and 18 genes.
The model file names no subsystems; reactions are grouped by the subsystem or pathway that their identifiers have in BiGG, VMH, KEGG or MetaCyc, so a group may be only a fragment of its pathway.

1. Acireductone dioxygenase, EC 1.13.11.54
   1,2-Dihydroxy-5-(methylthio)pent-1-en-3-one + O2 → 4-Methylthio-2-oxobutanoate + Formate + H+  (cytosol)
   Rhea 24504, 24505; KEGG R07364; MetaNetX MNXR95227

2. Methionine transaminase, EC 2.6.1.5, 2.6.1.57
   4-Methylthio-2-oxobutanoate + L-Glutamate ⇌ 2-Oxoglutarate + H+ + L-Methionine  (cytosol)
   Genes: k141_13_393
   Rhea 25796, 25797; KEGG R07396; MetaNetX MNXR95923

3. Methionine adenosyltransferase, EC 2.5.1.6
   ATP + H2O + L-Methionine → S-Adenosyl-L-methionine + Phosphate + Diphosphate  (cytosol)
   Genes: k141_4_18
   Rhea 21080, 21081; KEGG R00177; MetaNetX MNXR101407

4. Homocysteine S-methyltransferase, EC 2.1.1.10
   S-Adenosyl-L-methionine + L-Homocysteine → S-Adenosyl-L-homocysteine + H+ + L-Methionine  (cytosol)
   Genes: k141_13_145 or k141_30_274
   Rhea 21820, 21821; KEGG R00650; MetaNetX MNXR100577

5. S-adenosylhomocysteine nucleosidase, EC 3.2.2.9
   S-Adenosyl-L-homocysteine + H2O → Adenine + S-Ribosyl-L-homocysteine  (cytosol)
   Genes: k141_13_155
   Rhea 17805, 17806; KEGG R00194; MetaNetX MNXR95625

6. Adenosylhomocysteinase, EC 3.3.1.1
   S-Adenosyl-L-homocysteine + H2O ⇌ Adenosine + L-Homocysteine  (cytosol)
   Genes: k141_23_53
   Rhea 21708, 21709; KEGG R00192; MetaNetX MNXR95492

7. Cystathionine beta synthase, EC 4.2.1.22
   L-Homocysteine + L-Serine → L-Cystathionine + H2O  (cytosol)
   Genes: k141_33_78 or k141_4_88
   Rhea 10112, 10113; KEGG R01290; MetaNetX MNXR97019

8. Cystathionine g lyase, EC 4.4.1.1
   L-Cystathionine + H2O → 2-Oxobutanoate + L-Cysteine + Ammonium  (cytosol)
   Genes: k141_29_115 or k141_42_112 or k141_58_101
   Rhea 14005, 14006; KEGG R01001; MetaNetX MNXR97012

9. Metb1 (rev), EC 2.5.1.48
   O Acetyl L homoserine + L-Cysteine ⇌ Acetate + L-Cystathionine + H+  (cytosol)
   Genes: k141_29_115
   Rhea 30931, 30932; KEGG R03217; MetaNetX MNXR95637

10. HCYSS2
   Acetate + H+ + L-Homocysteine + Sulfite + Oxidized thioredoxin → O Acetyl L homoserine + Reduced thioredoxin + Thiosulfate  (cytosol)
   Genes: k141_29_115

11. O acetylhomoserine  thiol  lyase, EC 2.5.1.49
   O Acetyl L homoserine + Methanethiol → Acetate + H+ + L-Methionine  (cytosol)
   Genes: k141_29_115 or (k141_33_78 and k141_58_101)
   Rhea 10048, 10049; KEGG R00651; MetaNetX MNXR95634

12. Methionine g lyase, EC 4.4.1.11
   H2O + L-Methionine → 2-Oxobutanoate + Methanethiol + Ammonium  (cytosol)
   Genes: k141_29_115 or k141_58_101
   Rhea 23800, 23801; KEGG R00654; MetaNetX MNXR101474

13. Methionine oxidation (spontaneous)
   Hydrogen peroxide + L-Methionine → H2O + L-Methionine Sulfoxide  (cytosol)
   Genes: none (spontaneous)
   MetaNetX MNXR101479

14. L-methionine-S-oxide reductase, EC 1.8.4.13, 1.8.4.14
   L-Methionine Sulfoxide + Reduced thioredoxin → H2O + L-Methionine + Oxidized thioredoxin  (cytosol)
   Genes: k141_32_43 or k141_58_125 or (k141_17_998 and k141_30_249) or (k141_17_998 and k141_32_43) or (k141_30_249 and k141_58_125) or (k141_32_43 and k141_58_125)
   KEGG R02025; MetaNetX MNXR101484

15. Methionine oxidation 2 (spontaneous)
   Hydrogen peroxide + L-Methionine → H2O + L-methionine-R-sulfoxide  (cytosol)
   Genes: none (spontaneous)
   MetaNetX MNXR138590

16. L-methionine-R-sulfoxide reductase, EC 1.8.4.14
   L-methionine-R-sulfoxide + Reduced thioredoxin → H2O + L-Methionine + Oxidized thioredoxin  (cytosol)
   Genes: k141_32_43 or k141_58_125 or (k141_17_998 and k141_30_249) or (k141_17_998 and k141_32_43) or (k141_30_249 and k141_58_125) or (k141_32_43 and k141_58_125)
   KEGG R07608; MetaNetX MNXR138594

17. MS_1
   L-Homocysteine + 5 Methyltetrahydropteroyltri L glutamate C25H36N8O12 ⇌ Tetrahydropteroyltri L glutamate C24H34N8O12 + L-Methionine  (cytosol)
   Genes: k141_17_502

18. O acetylhomoserine  thiol  lyase, EC 2.5.1.49
   O Acetyl L homoserine + Hydrogen sulfide → Acetate + H+ + L-Homocysteine  (cytosol)
   Genes: k141_29_115 or k141_58_101
   Rhea 27822, 27823; KEGG R01287; MetaNetX MNXR95631

19. Methionine synthase, EC 2.1.1.13
   5-Methyltetrahydrofolate + L-Homocysteine → H+ + L-Methionine + 5,6,7,8-Tetrahydrofolate  (cytosol)
   Genes: k141_30_274
   Rhea 11172, 11173; KEGG R00946; MetaNetX MNXR101481

20. O succinylhomoserine lyase  H2S, EC 2.5.1.-, 2.5.1.48
   Hydrogen sulfide + O-Succinyl-L-homoserine ⇌ L-Homocysteine + Succinate + H+  (cytosol)
   Genes: k141_58_101
   Rhea 27826, 27827; KEGG R01288; MetaNetX MNXR104382

21. O-succinylhomoserine lyase (H2S), EC 2.5.1.-, 2.5.1.48
   Hydrogen sulfide + O-Succinyl-L-homoserine ⇌ H+ + L-Homocysteine + Succinate  (cytosol)
   Genes: k141_29_115
   Rhea 27826, 27827; KEGG R01288; MetaNetX MNXR104382

22. Cystathionine b-lyase, EC 4.4.1.8
   L-Cystathionine + H2O → L-Homocysteine + Ammonium + Pyruvate  (cytosol)
   Genes: k141_17_625 or k141_29_115 or k141_42_112
   Rhea 13965, 13966; KEGG R01286; MetaNetX MNXR96469

23. O-succinylhomoserine lyase (L-cysteine), EC 2.5.1.48
   L-Cysteine + O-Succinyl-L-homoserine → L-Cystathionine + H+ + Succinate  (cytosol)
   Genes: k141_29_115 or k141_58_101
   Rhea 20397, 20398; KEGG R03260; MetaNetX MNXR104380

24. Homoserine O trans acetylase, EC 2.3.1.31
   Acetyl-CoA + L-Homoserine → O Acetyl L homoserine + CoA  (cytosol)
   Genes: k141_13_396 or k141_29_115
   Rhea 13701, 13702; KEGG R01776; MetaNetX MNXR100736

25. Homoserine O-succinyltransferase, EC 2.3.1.46
   L-Homoserine + Succinyl-CoA → CoA + O-Succinyl-L-homoserine  (cytosol)
   Genes: k141_13_396
   Rhea 22008, 22009; KEGG R01777; MetaNetX MNXR100741

26. O succinylhomoserine lyase  elimination   reversible, EC 2.5.1.48, 4.2.99.9
   H2O + O-Succinyl-L-homoserine → 2-Oxobutanoate + H+ + Ammonium + Succinate  (cytosol)
   Genes: k141_29_115 or k141_58_101
   KEGG R00999; MetaNetX MNXR104384